A KEGG organism pathway
Organism: Pseudoalteromonas sp. Bsw20308 (Prokaryotes > Bacteria > other Gammaproteobacteria > Pseudoalteromonas) (part 8 of 8)
Genes are placed on KEGG's reference pathway by orthology. The organism may not use every step.

Further reactions
* Glutathione <=> Cys-Gly. Glutathione + H2O <=> Cys-Gly + L-Glutamate (R00494, EC 3.4.19.13). Catalysed by gamma-glutamyltranspeptidase / glutathione hydrolase: D172_008730, D172_012970.
* Cys-Gly <=> Glycine + L-Cysteine. Cys-Gly + H2O <=> L-Cysteine + Glycine (R00899, EC 3.4.11.1, 3.4.11.2, 3.4.11.23, 3.4.13.-). Catalysed by leucyl aminopeptidase: D172_004010, D172_004170, D172_018750; aminopeptidase N: pepN (D172_008210); dipeptidase D: D172_005170; PepB aminopeptidase: D172_014400.
* Glutathione <=> (5-L-Glutamyl)-L-amino acid. Glutathione + L-Amino acid <=> Cys-Gly + (5-L-Glutamyl)-L-amino acid (R01262, EC 2.3.2.2). Catalysed by gamma-glutamyltranspeptidase / glutathione hydrolase: D172_008730, D172_012970.
* (5-L-Glutamyl)-L-amino acid <=> 5-Oxoproline. (5-L-Glutamyl)-L-amino acid <=> 5-Oxoproline + L-Amino acid (R03749, EC 4.3.2.9). Catalysed by gamma-glutamylcyclotransferase: D172_002105.
* Glutathione <=> R-S-Glutathione. RX + Glutathione <=> Halide + R-S-Glutathione (R03522, EC 2.5.1.18). Catalysed by glutathione S-transferase: D172_005865, D172_007275, D172_007990, D172_018625, D172_020915.
* R-S-Glutathione <=> R-S-Cysteinylglycine. R-S-Glutathione + H2O <=> R-S-Cysteinylglycine + L-Glutamate (R03916, EC 2.3.2.2). Catalysed by gamma-glutamyltranspeptidase / glutathione hydrolase: D172_008730, D172_012970.
* R-S-Cysteinylglycine <=> S-Substituted L-cysteine. R-S-Cysteinylglycine + H2O <=> S-Substituted L-cysteine + Glycine (R04951, EC 3.4.11.1, 3.4.11.2, 3.4.11.23, 3.4.13.-). Catalysed by leucyl aminopeptidase: D172_004010, D172_004170, D172_018750; aminopeptidase N: pepN; dipeptidase D: D172_005170; PepB aminopeptidase: D172_014400.
* Glutathione disulfide <=> Glutathione. 2 Glutathione + NADP+ <=> Glutathione disulfide + NADPH + H+ (R00115, EC 1.8.1.7). Catalysed by glutathione reductase (NADPH): D172_015570.
* Glutathione disulfide <=> Glutathione. Hydrogen peroxide + 2 Glutathione <=> Glutathione disulfide + 2 H2O (R00274, EC 1.11.1.9). Catalysed by glutathione peroxidase: D172_010725, D172_014860, D172_017095.
* Glutathione disulfide <=> Glutathione. 2 Glutathione + ROOH <=> Glutathione disulfide + H2O + ROH (R12578, EC 1.11.1.27). Catalysed by glutathione-dependent peroxiredoxin: D172_013590; glutaredoxin/glutathione-dependent peroxiredoxin: D172_015220.
* Nitroalkane <=> Nitrite. Ethylnitronate + Oxygen + Reduced FMN <=> Acetaldehyde + Nitrite + FMN + H2O (R00025, EC 1.13.12.16). Catalysed by nitronate monooxygenase: D172_004115.
* 4-Hydroxy-2-oxoglutarate <=> Glyoxylate. 4-Hydroxy-2-oxoglutarate <=> Pyruvate + Glyoxylate (R00470, EC 4.1.3.42). Catalysed by 2-dehydro-3-deoxyphosphogluconate aldolase / (4S)-4-hydroxy-2-oxoglutarate aldolase: D172_009770, D172_010050, D172_011640, D172_018375.
* L-Asparagine <=> L-Aspartate. L-Asparagine + H2O <=> L-Aspartate + Ammonia (R00485, EC 3.5.1.1). Catalysed by L-asparaginase: ansA (D172_009530); L-asparaginase / beta-aspartyl-peptidase: D172_011280.
* L-Asparagine <=> L-Aspartate. ATP + L-Aspartate + L-Glutamine + H2O <=> AMP + Diphosphate + L-Asparagine + L-Glutamate (R00578, EC 6.3.5.4). Catalysed by asparagine synthase (glutamine-hydrolysing): asnB (D172_009100).
* ITP <=> IDP. ITP + H2O <=> IDP + Orthophosphate (R00719, EC 3.6.1.73). Catalysed by inosine/xanthosine triphosphatase: D172_014900.
* ITP <=> IMP. ITP + H2O <=> IMP + Diphosphate (R00720, EC 3.6.1.66). Catalysed by XTP/dITP diphosphohydrolase: D172_002685; nucleoside triphosphate diphosphatase: mazG.
* ITP <=> IDP. ATP + IDP <=> ADP + ITP (R00722, EC 2.7.4.6). Catalysed by nucleoside-diphosphate kinase: D172_021045.
* Ethanol <=> Acetaldehyde. Ethanol + NADP+ <=> Acetaldehyde + NADPH + H+ (R00746, EC 1.1.1.2). Catalysed by alcohol dehydrogenase (NADP+): D172_005130.
* Ethanol <=> Acetaldehyde. Ethanol + NAD+ <=> Acetaldehyde + NADH + H+ (R00754, EC 1.1.1.1). Catalysed by S-(hydroxymethyl)glutathione dehydrogenase / alcohol dehydrogenase: D172_009630; alcohol dehydrogenase, propanol-preferring: D172_019890.
* Mannitol <=> D-Fructose. Mannitol + NAD+ <=> D-Fructose + NADH + H+ (R00868, EC 1.1.1.67). Catalysed by mannitol 2-dehydrogenase: D172_017985.
* ADP-ribose <=> D-Ribose 5-phosphate. ADP-ribose + H2O <=> AMP + D-Ribose 5-phosphate (R01054, EC 3.6.1.13, 3.6.1.53, 3.6.1.-). Catalysed by ADP-ribose diphosphatase: D172_002770; manganese-dependent ADP-ribose/CDP-alcohol diphosphatase: D172_001300; ADP compounds hydrolase: D172_000950.
* O-Acetyl-L-homoserine <=> L-Homocysteine. O-Acetyl-L-homoserine + Hydrogen sulfide <=> L-Homocysteine + Acetate (R01287, EC 2.5.1.49). Catalysed by O-acetylhomoserine (thiol)-lyase: D172_019740.
* 2-Oxosuccinamate <=> Oxaloacetate. 2-Oxosuccinamate + H2O <=> Oxaloacetate + Ammonia (R00348, EC 3.5.1.3). Catalysed by omega-amidase: D172_016870.
* 1,4-beta-D-Xylan <=> D-Xylose. D-Xylose + 1,4-beta-D-Xylan <=> 1,4-beta-D-Xylan + H2O (R01433, EC 3.2.1.37). Catalysed by xylan 1,4-beta-xylosidase: D172_007560.
* D-Xylose <=> D-Xylonolactone. D-Xylose + NAD+ <=> D-Xylonolactone + NADH + H+ (R01429, EC 1.1.1.175). Catalysed by D-xylose 1-dehydrogenase: D172_001350.
* 2-Dehydro-3-deoxy-D-xylonate <=> Pyruvate. 2-Dehydro-3-deoxy-D-xylonate <=> Pyruvate + Glycolaldehyde (R01782, EC 4.1.2.28). Catalysed by 2-dehydro-3-deoxy-D-pentonate aldolase: D172_006755.
* D-Xylose <=> D-Xylulose (R01432, EC 5.3.1.5). Catalysed by xylose isomerase: D172_007545.
* Cob(I)alamin <=> Cobamide coenzyme. ATP + Cob(I)alamin <=> Triphosphate + Cobamide coenzyme (R01492, EC 2.5.1.17). Catalysed by cob(I)alamin adenosyltransferase: D172_002905.
* Deoxycytidine <=> dCMP. dCMP + H2O <=> Deoxycytidine + Orthophosphate (R01664, EC 3.1.3.5, 3.1.3.-). Catalysed by 5'/3'-nucleotidase: D172_004625; pyrimidine 5'-nucleotidase: D172_014905; 5'-nucleotidase / UDP-sugar diphosphatase: D172_005345, ushA.
* Pyridoxal <=> Pyridoxamine. Pyridoxamine + H2O + Oxygen <=> Pyridoxal + Ammonia + Hydrogen peroxide (R01710, EC 1.4.3.5). Catalysed by pyridoxamine 5'-phosphate oxidase: D172_004470.
* Pyridoxal <=> Pyridoxine. Pyridoxine + Oxygen <=> Pyridoxal + Hydrogen peroxide (R01711, EC 1.4.3.5). Catalysed by pyridoxamine 5'-phosphate oxidase: D172_004470.
* (R)-S-Lactoylglutathione <=> (R)-Lactate. (R)-S-Lactoylglutathione + H2O <=> Glutathione + (R)-Lactate (R01736, EC 3.1.2.6). Catalysed by hydroxyacylglutathione hydrolase: D172_006115.
* O-Acetyl-L-homoserine <=> L-Homoserine. Acetyl-CoA + L-Homoserine <=> CoA + O-Acetyl-L-homoserine (R01776, EC 2.3.1.31). Catalysed by homoserine O-succinyltransferase/O-acetyltransferase: D172_005035.
* Glutathionylspermidine <=> Spermidine + Glutathione. ATP + Glutathione + Spermidine <=> ADP + Orthophosphate + Glutathionylspermidine (R01917, EC 6.3.1.8). Catalysed by glutathionylspermidine amidase/synthetase: D172_014785.
* Glutathionylspermidine <=> Spermidine + Glutathione. Glutathionylspermidine + H2O <=> Glutathione + Spermidine (R01918, EC 3.5.1.78). Catalysed by glutathionylspermidine amidase/synthetase: D172_014785.
* O-Acetyl-L-homoserine <=> L-Homocysteine. O-Acetyl-L-homoserine + Thiosulfate + Thioredoxin + H+ <=> L-Homocysteine + Sulfite + Thioredoxin disulfide + Acetate (R02026). Catalysed by cystathionine gamma-synthase: D172_015880; O-acetylhomoserine (thiol)-lyase: D172_019740.
* (S)-Lactaldehyde <=> (S)-Lactate. (S)-Lactaldehyde + NAD+ + H2O <=> (S)-Lactate + NADH + H+ (R01446, EC 1.2.1.22). Catalysed by lactaldehyde dehydrogenase / glycolaldehyde dehydrogenase: D172_009220.
* Arachidonate <=> Phosphatidylcholine. Phosphatidylcholine + H2O <=> 1-Acyl-sn-glycero-3-phosphocholine + Arachidonate (R01317, EC 3.1.1.4). Catalysed by phospholipase A1/A2: D172_001215.
* Nicotinamide-beta-riboside <=> Nicotinamide. Nicotinamide-beta-riboside + Orthophosphate <=> Nicotinamide + alpha-D-Ribose 1-phosphate (R02294, EC 2.4.2.1). Catalysed by purine-nucleoside phosphorylase: deoD.
* Nicotinamide-beta-riboside <=> Nicotinamide D-ribonucleotide. Nicotinamide D-ribonucleotide + H2O <=> Nicotinamide-beta-riboside + Orthophosphate (R02323, EC 3.1.3.5). Catalysed by 5'/3'-nucleotidase: D172_004625; 5'-nucleotidase / UDP-sugar diphosphatase: D172_005345, ushA.
* Nicotinamide D-ribonucleotide <=> NAD+. NAD+ + H2O <=> AMP + Nicotinamide D-ribonucleotide (R00103, EC 3.6.1.22, 3.6.1.9). Catalysed by NAD+ diphosphatase: D172_006310; nucleoside triphosphate diphosphatase: mazG.
* Nicotinamide D-ribonucleotide <=> NAD+. ATP + Nicotinamide D-ribonucleotide <=> Diphosphate + NAD+ (R00137, EC 2.7.7.18). Catalysed by nicotinate-nucleotide adenylyltransferase: D172_012155.
* Nicotinamide D-ribonucleotide <=> Nicotinate D-ribonucleotide. Nicotinamide D-ribonucleotide + H2O <=> Nicotinate D-ribonucleotide + Ammonia (R02322, EC 3.5.1.42). Catalysed by nicotinamide-nucleotide amidase: D172_004655.
* Deoxycytidine <=> Deoxyuridine. Deoxycytidine + H2O <=> Deoxyuridine + Ammonia (R02485, EC 3.5.4.5). Catalysed by cytidine deaminase: D172_018850.
* Deoxyuridine <=> dUMP. ATP + Deoxyuridine <=> ADP + dUMP (R02099, EC 2.7.1.21). Catalysed by thymidine kinase: D172_018715.
* Deoxyuridine <=> dUMP. dUMP + H2O <=> Deoxyuridine + Orthophosphate (R02102, EC 3.1.3.5, 3.1.3.-). Catalysed by 5'/3'-nucleotidase: D172_004625; pyrimidine 5'-nucleotidase: D172_014905; 5'-nucleotidase / UDP-sugar diphosphatase: D172_005345, ushA.
* Deoxyuridine <=> Uracil. Deoxyuridine + Orthophosphate <=> Uracil + 2-Deoxy-D-ribose 1-phosphate (R02484, EC 2.4.2.3, 2.4.2.1). Catalysed by uridine phosphorylase: D172_018855; purine-nucleoside phosphorylase: deoD.
* (R)-Lactaldehyde <=> Methylglyoxal. (R)-Lactaldehyde + NAD+ <=> Methylglyoxal + NADH + H+ (R02527, EC 1.1.1.79). Catalysed by glyoxylate/hydroxypyruvate reductase: D172_005425.
* (R)-S-Lactoylglutathione <=> Methylglyoxal. (R)-S-Lactoylglutathione <=> Glutathione + Methylglyoxal (R02530, EC 4.4.1.5). Catalysed by lactoylglutathione lyase: D172_008580, D172_011675.
* beta-D-Fructose 6-phosphate <=> alpha-D-Glucose 6-phosphate. alpha-D-Glucose 6-phosphate <=> beta-D-Fructose 6-phosphate (R02740, EC 5.3.1.9). Catalysed by glucose-6-phosphate isomerase: pgi.
* 2-Deoxy-D-ribose 1-phosphate <=> 2-Deoxy-D-ribose 5-phosphate (R02749, EC 5.4.2.7). Catalysed by phosphopentomutase: D172_020710.
* 2-Deoxy-D-ribose 5-phosphate <=> D-Glyceraldehyde 3-phosphate. 2-Deoxy-D-ribose 5-phosphate <=> D-Glyceraldehyde 3-phosphate + Acetaldehyde (R01066, EC 4.1.2.4). Catalysed by deoxyribose-phosphate aldolase: D172_001565.
* 3-Oxoacyl-[acyl-carrier protein] <=> (3R)-3-Hydroxyacyl-[acyl-carrier protein]. (3R)-3-Hydroxyacyl-[acyl-carrier protein] + NADP+ <=> 3-Oxoacyl-[acyl-carrier protein] + NADPH + H+ (R02767, EC 1.1.1.100). Catalysed by 3-oxoacyl-[acyl-carrier protein] reductase: fabG.
* (3R)-3-Hydroxyacyl-[acyl-carrier protein] <=> trans-2,3-Dehydroacyl-[acyl-carrier protein]. (3R)-3-Hydroxyacyl-[acyl-carrier protein] <=> trans-2,3-Dehydroacyl-[acyl-carrier protein] + H2O (R10208, EC 4.2.1.59). Catalysed by 3-hydroxyacyl-[acyl-carrier protein] dehydratase / trans-2-decenoyl-[acyl-carrier protein] isomerase: D172_008845; 3-hydroxyacyl-[acyl-carrier-protein] dehydratase: D172_012620.
* UDP-N-acetylmuramoyl-L-alanine <=> UDP-N-acetylmuramoyl-L-alanyl-D-glutamate. ATP + UDP-N-acetylmuramoyl-L-alanine + D-Glutamate <=> ADP + Orthophosphate + UDP-N-acetylmuramoyl-L-alanyl-D-glutamate (R02783, EC 6.3.2.9). Catalysed by UDP-N-acetylmuramoylalanine--D-glutamate ligase: D172_014950.
* UDP-N-acetylmuramoyl-L-alanyl-gamma-D-glutamyl-L-lysine <=> UDPMurNAc(oyl-L-Ala-D-gamma-Glu-L-Lys-D-Ala-D-Ala). ATP + UDP-N-acetylmuramoyl-L-alanyl-gamma-D-glutamyl-L-lysine + D-Alanyl-D-alanine <=> ADP + Orthophosphate + UDPMurNAc(oyl-L-Ala-D-gamma-Glu-L-Lys-D-Ala-D-Ala) (R04573, EC 6.3.2.10). Catalysed by UDP-N-acetylmuramoyl-tripeptide--D-alanyl-D-alanine ligase: murF.
* UDPMurNAc(oyl-L-Ala-D-gamma-Glu-L-Lys-D-Ala-D-Ala) <=> MurAc(oyl-L-Ala-D-gamma-Glu-L-Lys-D-Ala-D-Ala)-diphospho-undecaprenol. UDPMurNAc(oyl-L-Ala-D-gamma-Glu-L-Lys-D-Ala-D-Ala) + di-trans,poly-cis-Undecaprenyl phosphate <=> UMP + MurAc(oyl-L-Ala-D-gamma-Glu-L-Lys-D-Ala-D-Ala)-diphospho-undecaprenol (R05629, EC 2.7.8.13). Catalysed by phospho-N-acetylmuramoyl-pentapeptide-transferase: D172_014955.
* MurAc(oyl-L-Ala-D-gamma-Glu-L-Lys-D-Ala-D-Ala)-diphospho-undecaprenol <=> Undecaprenyl-diphospho-N-acetylmuramoyl-(N-acetylglucosamine)-L-alanyl-gamma-D-glutamyl-L-lysyl-D-alanyl-D-alanine. MurAc(oyl-L-Ala-D-gamma-Glu-L-Lys-D-Ala-D-Ala)-diphospho-undecaprenol + UDP-N-acetyl-alpha-D-glucosamine <=> Undecaprenyl-diphospho-N-acetylmuramoyl-(N-acetylglucosamine)-L-alanyl-gamma-D-glutamyl-L-lysyl-D-alanyl-D-alanine + UDP (R05662, EC 2.4.1.227). Catalysed by UDP-N-acetylglucosamine--N-acetylmuramyl-(pentapeptide) pyrophosphoryl-undecaprenol N-acetylglucosamine transferase: murG.
* XTP <=> Xanthosine 5'-phosphate. XTP + H2O <=> Xanthosine 5'-phosphate + Diphosphate (R02720, EC 3.6.1.66). Catalysed by XTP/dITP diphosphohydrolase: D172_002685.
* Pantetheine <=> Pantetheine 4'-phosphate. ATP + Pantetheine <=> ADP + Pantetheine 4'-phosphate (R02971, EC 2.7.1.33). Catalysed by type III pantothenate kinase: D172_016805.
* Leukotriene B4 <=> Leukotriene A4. Leukotriene A4 + H2O <=> Leukotriene B4 (R03057, EC 3.3.2.6). Catalysed by leukotriene-A4 hydrolase: D172_016820.
* UDP-N-acetylmuramoyl-L-alanine <=> UDP-N-acetylmuramate. ATP + UDP-N-acetylmuramate + L-Alanine <=> ADP + Orthophosphate + UDP-N-acetylmuramoyl-L-alanine (R03193, EC 6.3.2.8). Catalysed by UDP-N-acetylmuramate--alanine ligase: murC (D172_014935).
* O-Acetyl-L-homoserine <=> L-Cystathionine. O-Acetyl-L-homoserine + L-Cysteine <=> L-Cystathionine + Acetate (R03217, EC 2.5.1.48). Catalysed by cystathionine gamma-synthase: D172_015880.
* 3'-AMP <=> Adenosine. 3'-AMP + H2O <=> Adenosine + Orthophosphate (R01562, EC 3.1.3.6). Catalysed by 5'/3'-nucleotidase: D172_004625.
* 3'-UMP <=> Uridine. 3'-UMP + H2O <=> Uridine + Orthophosphate (R01877, EC 3.1.3.6). Catalysed by 5'/3'-nucleotidase: D172_004625.
* Carbamate <=> Carbamoyl phosphate. ATP + Carbamate <=> ADP + Carbamoyl phosphate (R01395, EC 6.3.5.5). Catalysed by carbamoyl-phosphate synthase large subunit: carB; carbamoyl-phosphate synthase small subunit: D172_010870.
* L-Selenocysteine <=> L-Alanine + Hydrogen selenide. L-Selenocysteine + Reduced acceptor <=> Hydrogen selenide + L-Alanine + Acceptor (R03599, EC 4.4.1.16). Catalysed by cysteine desulfurase / selenocysteine lyase: D172_008320.
* Linoleate <=> Phosphatidylcholine. Phosphatidylcholine + H2O <=> 1-Acyl-sn-glycero-3-phosphocholine + Linoleate (R07064, EC 3.1.1.4). Catalysed by phospholipase A1/A2: D172_001215.
* Glutaminyl-tRNA <=> L-Glutamine. ATP + L-Glutamine + tRNA(Gln) <=> AMP + Diphosphate + Glutaminyl-tRNA (R03652, EC 6.1.1.18). Catalysed by glutaminyl-tRNA synthetase: D172_008375.
* Phylloquinone <=> Phylloquinol. Phylloquinone + NADH + H+ <=> Phylloquinol + NAD+ (R03816, EC 1.6.5.2). Catalysed by NAD(P)H dehydrogenase (quinone): D172_007615; NAD(P)H dehydrogenase (quinone): D172_011335.
* 3'-CMP <=> Cytidine. 3'-CMP + H2O <=> Cytidine + Orthophosphate (R02370, EC 3.1.3.6). Catalysed by 5'/3'-nucleotidase: D172_004625.
* 3-Hydroxyisovaleryl-CoA <=> 3-Methylcrotonyl-CoA. 3-Hydroxyisovaleryl-CoA <=> 3-Methylcrotonyl-CoA + H2O (R04137, EC 4.2.1.17). Catalysed by 3-hydroxyacyl-CoA dehydrogenase / enoyl-CoA hydratase / 3-hydroxybutyryl-CoA epimerase: fadJ; 3-hydroxyacyl-CoA dehydrogenase / enoyl-CoA hydratase / 3-hydroxybutyryl-CoA epimerase / enoyl-CoA isomerase: fadB.
* alpha-D-Galactosyl-(1->4)-beta-D-galactosyl-(1->4)-beta-D-glucosyl-(1<->1)-ceramide <=> Lactosylceramide. alpha-D-Galactosyl-(1->4)-beta-D-galactosyl-(1->4)-beta-D-glucosyl-(1<->1)-ceramide + H2O <=> D-Galactose + Lactosylceramide (R03618, EC 3.2.1.22). Catalysed by alpha-galactosidase: D172_001340.
* (2S,3S)-3-Hydroxy-2-methylbutanoyl-CoA <=> 2-Methylacetoacetyl-CoA. (2S,3S)-3-Hydroxy-2-methylbutanoyl-CoA + NAD+ <=> 2-Methylacetoacetyl-CoA + NADH + H+ (R04203, EC 1.1.1.35). Catalysed by 3-hydroxyacyl-CoA dehydrogenase / enoyl-CoA hydratase / 3-hydroxybutyryl-CoA epimerase: fadJ; 3-hydroxyacyl-CoA dehydrogenase / enoyl-CoA hydratase / 3-hydroxybutyryl-CoA epimerase / enoyl-CoA isomerase: fadB.
* (2S,3S)-3-Hydroxy-2-methylbutanoyl-CoA <=> 2-Methylbut-2-enoyl-CoA. (2S,3S)-3-Hydroxy-2-methylbutanoyl-CoA <=> 2-Methylbut-2-enoyl-CoA + H2O (R04204, EC 4.2.1.17). Catalysed by 3-hydroxyacyl-CoA dehydrogenase / enoyl-CoA hydratase / 3-hydroxybutyryl-CoA epimerase: fadJ; 3-hydroxyacyl-CoA dehydrogenase / enoyl-CoA hydratase / 3-hydroxybutyryl-CoA epimerase / enoyl-CoA isomerase: fadB.
* 2-Methylbut-2-enoyl-CoA <=> (S)-2-Methylbutanoyl-CoA. (S)-2-Methylbutanoyl-CoA + Acceptor <=> 2-Methylbut-2-enoyl-CoA + Reduced acceptor (R03172, EC 1.3.8.7). Catalysed by acyl-CoA dehydrogenase: D172_020400.
* Phenylpropanoate <=> cis-3-(Carboxy-ethyl)-3,5-cyclo-hexadiene-1,2-diol. Phenylpropanoate + Oxygen + NADH + H+ <=> cis-3-(Carboxy-ethyl)-3,5-cyclo-hexadiene-1,2-diol + NAD+ (R06782, EC 1.14.12.19). Catalysed by 3-phenylpropionate/trans-cinnamate dioxygenase ferredoxin reductase component: D172_009455.
* L-Selenocysteine <=> L-Selenocystathionine. O-Phosphorylhomoserine + L-Selenocysteine <=> L-Selenocystathionine + Orthophosphate (R04944, EC 2.5.1.48). Catalysed by cystathionine gamma-synthase: D172_015880.
* L-Selenocystathionine <=> Selenohomocysteine. L-Selenocystathionine + H2O <=> Selenohomocysteine + Ammonia + Pyruvate (R04941, EC 4.4.1.13). Catalysed by cysteine-S-conjugate beta-lyase: D172_006315.
* Selenohomocysteine <=> L-Selenomethionine. Selenohomocysteine + 5-Methyltetrahydropteroyltri-L-glutamate <=> L-Selenomethionine + Tetrahydropteroyltri-L-glutamate (R09365, EC 2.1.1.13, 2.1.1.14). Catalysed by 5-methyltetrahydrofolate--homocysteine methyltransferase: D172_005040, metH; 5-methyltetrahydropteroyltriglutamate--homocysteine methyltransferase: D172_008920.
* L-Selenomethionine <=> Methaneselenol. L-Selenomethionine + H2O <=> Methaneselenol + Ammonia + 2-Oxobutanoate (R04770, EC 4.4.1.11). Catalysed by methionine-gamma-lyase: D172_012715.
* L-Selenomethionine <=> Selenomethionyl-tRNA(Met). ATP + L-Selenomethionine + tRNA(Met) <=> AMP + Diphosphate + Selenomethionyl-tRNA(Met) (R04773, EC 6.1.1.10). Catalysed by methionyl-tRNA synthetase: metG (D172_010045).
* L-Selenocysteine <=> L-Selenocystathionine. O-Succinyl-L-homoserine + L-Selenocysteine <=> L-Selenocystathionine + Succinate (R04946, EC 2.5.1.48). Catalysed by cystathionine gamma-synthase: D172_015880.
* Guanosine 3'-phosphate <=> Guanosine. Guanosine 3'-phosphate + H2O <=> Guanosine + Orthophosphate (R02148, EC 3.1.3.6). Catalysed by 5'/3'-nucleotidase: D172_004625.
* trans-3-Chloroallyl aldehyde <=> trans-3-Chloro-2-propene-1-ol. trans-3-Chloro-2-propene-1-ol + NAD+ <=> trans-3-Chloroallyl aldehyde + NADH + H+ (R05233, EC 1.1.1.1). Catalysed by S-(hydroxymethyl)glutathione dehydrogenase / alcohol dehydrogenase: D172_009630; alcohol dehydrogenase, propanol-preferring: D172_019890.
* cis-3-Chloroallyl aldehyde <=> cis-3-Chloro-2-propene-1-ol. cis-3-Chloro-2-propene-1-ol + NAD+ <=> cis-3-Chloroallyl aldehyde + NADH + H+ (R05234, EC 1.1.1.1). Catalysed by S-(hydroxymethyl)glutathione dehydrogenase / alcohol dehydrogenase: D172_009630; alcohol dehydrogenase, propanol-preferring: D172_019890.
* Chloroacetic acid <=> Glycolate. Chloroacetic acid + H2O <=> Glycolate + Hydrochloric acid (R05287, EC 3.8.1.2). Catalysed by 2-haloacid dehalogenase: D172_006925, D172_020260.
* cis-2-Chloro-4-carboxymethylenebut-2-en-1,4-olide <=> 2-Chloromaleylacetate. cis-2-Chloro-4-carboxymethylenebut-2-en-1,4-olide + H2O <=> 2-Chloromaleylacetate (R05511, EC 3.1.1.45). Catalysed by carboxymethylenebutenolidase: D172_005255, D172_010800.
* Reduced riboflavin <=> Riboflavin. Reduced riboflavin + NADP+ <=> Riboflavin + NADPH + H+ (R05707, EC 1.5.1.41). Catalysed by NAD(P)H-flavin reductase: fre.
* L-Allothreonine <=> Glycine. L-Allothreonine <=> Glycine + Acetaldehyde (R06171, EC 4.1.2.48). Catalysed by threonine aldolase: D172_018720.
* 1-(1-Alkenyl)-sn-glycero-3-phosphoethanolamine <=> O-1-Alk-1-enyl-2-acyl-sn-glycero-3-phosphoethanolamine. O-1-Alk-1-enyl-2-acyl-sn-glycero-3-phosphoethanolamine + H2O <=> 1-(1-Alkenyl)-sn-glycero-3-phosphoethanolamine + Carboxylate (R07379, EC 3.1.1.4). Catalysed by phospholipase A1/A2: D172_001215.
* 4-Fluoromuconolactone <=> 2-Maleylacetate. 4-Fluoromuconolactone + H2O <=> 2-Maleylacetate + Hydrofluoric acid (R08121, EC 3.1.1.45). Catalysed by carboxymethylenebutenolidase: D172_005255, D172_010800.
* Reduced riboflavin <=> Riboflavin. Reduced riboflavin + NAD+ <=> Riboflavin + NADH + H+ (R09750, EC 1.5.1.41). Catalysed by NAD(P)H-flavin reductase: fre.
* scyllo-Inositol <=> 2,4,6/3,5-Pentahydroxycyclohexanone. scyllo-Inositol + NADP+ <=> 2,4,6/3,5-Pentahydroxycyclohexanone + NADPH + H+ (R09954, EC 1.1.1.-). Catalysed by scyllo-inositol 2-dehydrogenase (NADP+): D172_018495.
* Linamarin <=> Acetone cyanohydrin. Linamarin + H2O <=> Acetone cyanohydrin + beta-D-Glucose (R10040, EC 3.2.1.21). Catalysed by beta-glucosidase: D172_009810, D172_010235, D172_010385; beta-glucosidase: D172_010245, D172_010390.
* (S)-2-Aminobutanoate <=> 2-Oxobutanoate. (S)-2-Aminobutanoate + 2-Oxoglutarate <=> 2-Oxobutanoate + L-Glutamate (R10991, EC 2.6.1.42). Catalysed by branched-chain amino acid aminotransferase: D172_010290.
* (S)-2-Aminobutanoate <=> gamma-L-Glutamyl-L-2-aminobutyrate. ATP + L-Glutamate + (S)-2-Aminobutanoate <=> ADP + Orthophosphate + gamma-L-Glutamyl-L-2-aminobutyrate (R10993, EC 6.3.2.2). Catalysed by glutamate---cysteine ligase: D172_005555.
* gamma-L-Glutamyl-L-2-aminobutyrate <=> Ophthalmate. ATP + gamma-L-Glutamyl-L-2-aminobutyrate + Glycine <=> ADP + Orthophosphate + Ophthalmate (R10994, EC 6.3.2.3). Catalysed by glutathione synthase: D172_002730.
* Oxamate <=> Oxalate. Oxamate + H2O <=> Oxalate + Ammonia (R11617, EC 3.5.1.126). Catalysed by oxamate amidohydrolase: D172_017935.
* H. pylori KDO2-lipid IVA <=> Stearoyl-KDO2-lipid IVA. Octadecanoyl-[acyl-carrier protein] + H. pylori KDO2-lipid IVA <=> Stearoyl-KDO2-lipid IVA + Acyl-carrier protein (R12193, EC 2.3.1.-). Catalysed by Kdo2-lipid IVA lauroyltransferase/acyltransferase: D172_002760.
* Acyl-[acyl-carrier protein] <=> Acyl phosphate. Acyl-[acyl-carrier protein] + Orthophosphate <=> Acyl phosphate + Acyl-carrier protein (R12240, EC 2.3.1.274). Catalysed by phosphate acyltransferase: D172_007030.
* Daidzin <=> Daidzein. Daidzin + H2O <=> Daidzein + beta-D-Glucose (R13051, EC 3.2.1.21). Catalysed by beta-glucosidase: D172_009810, D172_010235, D172_010385; beta-glucosidase: D172_010245, D172_010390.
* Acyl-[acyl-carrier protein] + Malonyl-[acyl-carrier protein] <=> 3-Oxoacyl-[acyl-carrier protein] + CO2 + Acyl-carrier protein (R02768, EC 2.3.1.179, 2.3.1.41). Catalysed by 3-oxoacyl-[acyl-carrier-protein] synthase I: D172_005715, D172_019365; 3-oxoacyl-[acyl-carrier-protein] synthase II: D172_007050, D172_019380.

Other genes on the map
* D172_006875: cytochrome C oxidase Cbb3 [K00404; EC 7.1.1.9]
* D172_006870: peptidase S41 [K00405]
* D172_006860: cytochrome C oxidase Cbb3 [K00406]
* D172_006865: cytochrome oxidase [K00407]
* D172_003515: ubiquinol-cytochrome c reductase iron-sulfur subunit [K00411; EC 7.1.1.8]
* D172_003520: cytochrome B [K00412]
* D172_003525: cytochrome C [K00413]
* D172_012595: cytochrome bd biosynthesis protein [K00424; EC 7.1.1.7]
* D172_016715: acyl-CoA desaturase [K00507; EC 1.14.19.1]
* D172_000235: ATP synthase F0F1 subunit A [K02108]
* D172_000245: ATP F0F1 synthase subunit B [K02109]
* D172_000240: ATP synthase subunit C [K02110]
* D172_000255: ATP synthase subunit alpha [K02111; EC 7.1.2.2, 7.2.2.1]
* D172_000265: ATP synthase subunit beta [K02112; EC 7.1.2.2, 7.2.2.1]
* D172_000250: ATP F0F1 synthase subunit delta [K02113]
* atpC (D172_000270): ATP synthase F0F1 subunit epsilon [K02114]
* D172_000260: ATP F0F1 synthase subunit gamma [K02115]
* D172_016595: cytochrome C oxidase assembly protein [K02258]
* D172_016600: cytochrome oxidase subunit I [K02274; EC 7.1.1.9]
* D172_016605: cytochrome B559 subunit alpha [K02275; EC 7.1.1.9]
* D172_016590: MFS transporter [K02276; EC 7.1.1.9]
* D172_004960: cytochrome o ubiquinol oxidase subunit III [K02299]
* D172_004965: cytochrome o ubiquinol oxidase subunit IV [K02300]
* D172_014970: cell division protein FtsI [K03587; EC 3.4.16.4]
* D172_020890: pyridine nucleotide-disulfide oxidoreductase [K03885; EC 1.6.5.9]
* D172_004820: penicillin-binding protein 1B [K05365; EC 2.4.99.28, 3.4.16.4]
* D172_015870: penicillin-sensitive transpeptidase [K05366; EC 2.4.99.28, 3.4.16.4]
* D172_012170: penicillin-binding protein 2 [K05515; EC 3.4.16.4]
* D172_012185: D-alanyl-D-alanine carboxypeptidase [K07258; EC 3.4.16.4]
* D172_001815: cytochrome C [K08738]
* D172_020545: ornithine monooxygenase [K10531; EC 1.14.13.195, 1.14.13.196]
* D172_003035: penicillin-binding protein [K21469; EC 3.4.16.4]
* D172_010295: fatty acid desaturase [K22769; EC 1.14.19.-]
* D172_010300: oxidoreductase [K22770]

This pathway is Metabolic pathways - Pseudoalteromonas sp. Bsw20308.
KEGG pathway pbw01100

Modules complete in this genome
* Valine/isoleucine biosynthesis, pyruvate => valine / 2-oxobutanoate => isoleucine (M00019)
* Serine biosynthesis, glycerate-3P => serine (M00020)
* Cysteine biosynthesis, serine => cysteine (M00021)
* Shikimate pathway, phosphoenolpyruvate + erythrose-4P => chorismate (M00022)
* Riboflavin biosynthesis, plants and bacteria, GTP => riboflavin/FMN/FAD (M00125)
* Tetrahydrofolate biosynthesis, GTP => THF (M00126)
* C10-C20 isoprenoid biosynthesis, bacteria (M00364)
* Histidine biosynthesis, PRPP => histidine (M00026)
* Ornithine biosynthesis, glutamate => ornithine (M00028)
* De novo purine biosynthesis, PRPP + glutamine => IMP (M00048)
* Adenine ribonucleotide biosynthesis, IMP => ADP,ATP (M00049)
* Pyrimidine ribonucleotide biosynthesis, UMP => UDP/UTP,CDP/CTP (M00052)
* Cytochrome c oxidase, cbb3-type (M00156)
* Deoxyribonucleotide biosynthesis, ADP/GDP/CDP/UDP => dATP/dGTP/dCTP/dUTP (M00053)
* Leucine degradation, leucine => acetoacetate + acetyl-CoA (M00036)
* beta-Oxidation, acyl-CoA synthesis (M00086)
* Polyamine biosynthesis, arginine => agmatine => putrescine => spermidine (M00133)
* CMP-KDO biosynthesis, ribulose-5P => CMP-KDO (M00063)
* Cytochrome bd ubiquinol oxidase (M00153)
* Histidine degradation, histidine => N-formiminoglutamate => glutamate (M00045)
* Succinate dehydrogenase, prokaryotes (M00149)
* Citrate cycle, first carbon oxidation, oxaloacetate => 2-oxoglutarate (M00010)
* Citrate cycle, second carbon oxidation, 2-oxoglutarate => oxaloacetate (M00011)
* Glyoxylate cycle (M00012)
* Glycolysis, core module involving three-carbon compounds (M00002)
* Pentose phosphate pathway (Pentose phosphate cycle) (M00004)
* PRPP biosynthesis, ribose-5P => PRPP (M00005)
* Pentose phosphate pathway, oxidative phase, glucose-6P => ribulose-5P (M00006)
* NAD biosynthesis, aspartate => quinolinate => NAD (M00115)
* Ubiquinone biosynthesis, prokaryotes, chorismate (+ polyprenyl-PP) => ubiquinol (M00117)
* Glutathione biosynthesis, glutamate => glutathione (M00118)
* Pentose phosphate pathway, non-oxidative phase, fructose-6P => ribose-5P (M00007)
* Entner-Doudoroff pathway, glucose-6P => glyceraldehyde-3P + pyruvate (M00008)
* Citrate cycle (TCA cycle, Krebs cycle) (M00009)
* Proline biosynthesis, glutamate => proline (M00015)
* Lysine biosynthesis, succinyl-DAP pathway, aspartate => lysine (M00016)
* Methionine biosynthesis, aspartate => homoserine => methionine (M00017)
* Threonine biosynthesis, aspartate => homoserine => threonine (M00018)
* Coenzyme A biosynthesis, pantothenate => CoA (M00120)
* Biotin biosynthesis, pimeloyl-ACP/CoA => biotin (M00123)
* Pyridoxal phosphate biosynthesis, erythrose-4P => pyridoxal-P (M00124)
* C5 isoprenoid biosynthesis, non-mevalonate pathway (M00096)
* Assimilatory sulfate reduction, sulfate => H2S (M00176)
* Cytochrome bc1 complex respiratory unit (M00151)
* Cytochrome c oxidase, prokaryotes (M00155)
* UDP-Glc biosynthesis, Glc => UDP-Glc (M00549)
* Galactonate degradation, De Ley-Doudoroff pathway, galactonate => glycerate-3P (M00552)
* Betaine biosynthesis, choline => betaine (M00555)
* Glycine cleavage system (M00621)
* Galactose degradation, Leloir pathway, galactose => alpha-D-glucose-1P (M00632)
* Cytochrome o ubiquinol oxidase (M00417)
* UDP-Gal biosynthesis, Gal => UDP-Gal (M00554)
* Isoleucine biosynthesis, threonine => 2-oxobutanoate => isoleucine (M00570)
* Galacturonate degradation, bacteria, galacturonate => pyruvate + glyceraldehyde-3P (M00631)
* F-type ATPase, prokaryotes and chloroplasts (M00157)
* Phosphate acetyltransferase-acetate kinase pathway, acetyl-CoA => acetate (M00579)
* Leucine biosynthesis, 2-oxoisovalerate => 2-oxoisocaproate (M00432)
* Fatty acid biosynthesis, initiation (M00082)
* Fatty acid biosynthesis, elongation (M00083)
* CAM (Crassulacean acid metabolism), dark (M00168)
* Pyruvate oxidation, pyruvate => acetyl-CoA (M00307)
* beta-Oxidation (M00087)
* Phosphatidylethanolamine (PE) biosynthesis, PA => PS => PE (M00093)
* Arginine biosynthesis, ornithine => arginine (M00844)
* Siroheme biosynthesis, glutamyl-tRNA => siroheme (M00846)
* Glycogen degradation, glycogen => glucose-6P (M00855)
* Glycogen biosynthesis, glucose-1P => glycogen/starch (M00854)
* Lipoic acid biosynthesis, plants and bacteria, octanoyl-ACP => dihydrolipoyl-E2/H (M00881)
* Molybdenum cofactor biosynthesis, GTP => molybdenum cofactor (M00880)
* Pyrimidine deoxyribonucleotide biosynthesis, UDP => dTTP (M00938)
* Proline degradation, proline => glutamate (M00970)
* Guanine ribonucleotide degradation, GMP => Urate (M00959)
* UDP-GlcNAc biosynthesis, prokaryotes, Fru-6P => UDP-GlcNAc (M00909)
* Adenine ribonucleotide degradation, AMP => Urate (M00958)
* UDP-MurNAc biosynthesis, Fru-6P => UDP-MurNAc (M00995)
* UDP-MurNAc biosynthesis, anhMurNAc => UDP-MurNAc (M00996)
* Methylcitrate cycle (M00982)

Related pathways
* Glycolysis / Gluconeogenesis; Citrate cycle (TCA cycle); Pentose phosphate pathway; Pentose and glucuronate interconversions; Fructose and mannose metabolism; Galactose metabolism; Ascorbate and aldarate metabolism; Fatty acid biosynthesis; Fatty acid degradation; Ubiquinone and other terpenoid-quinone biosynthesis; Oxidative phosphorylation; Arginine biosynthesis; Purine metabolism; Pyrimidine metabolism; Alanine, aspartate and glutamate metabolism; Glycine, serine and threonine metabolism; Monobactam biosynthesis; Cysteine and methionine metabolism; Valine, leucine and isoleucine degradation; Valine, leucine and isoleucine biosynthesis; Lysine biosynthesis; Lysine degradation; Arginine and proline metabolism; Carbapenem biosynthesis; Histidine metabolism; Tyrosine metabolism; Phenylalanine metabolism; Chlorocyclohexane and chlorobenzene degradation; Benzoate degradation; Fluorobenzoate degradation; Tryptophan metabolism; Phenylalanine, tyrosine and tryptophan biosynthesis; Novobiocin biosynthesis; beta-Alanine metabolism; Taurine and hypotaurine metabolism; Selenocompound metabolism; Cyanoamino acid metabolism; D-Amino acid metabolism; Glutathione metabolism; Starch and sucrose metabolism; Other glycan degradation; Amino sugar and nucleotide sugar metabolism; Streptomycin biosynthesis; Polyketide sugar unit biosynthesis; Acarbose and validamycin biosynthesis; Lipopolysaccharide biosynthesis; O-Antigen nucleotide sugar biosynthesis; Exopolysaccharide biosynthesis; Peptidoglycan biosynthesis; Teichoic acid biosynthesis; Glycerolipid metabolism; Inositol phosphate metabolism; Glycerophospholipid metabolism; Ether lipid metabolism; Arachidonic acid metabolism; alpha-Linolenic acid metabolism; Sphingolipid metabolism; Pyruvate metabolism; Toluene degradation; Chloroalkane and chloroalkene degradation; Naphthalene degradation; Aminobenzoate degradation; Glyoxylate and dicarboxylate metabolism; Nitrotoluene degradation; Propanoate metabolism; Styrene degradation; Butanoate metabolism; C5-Branched dibasic acid metabolism; One carbon pool by folate; Methane metabolism; Carbon fixation by Calvin cycle; Other carbon fixation pathways; Thiamine metabolism; Riboflavin metabolism; Vitamin B6 metabolism; Nicotinate and nicotinamide metabolism; Pantothenate and CoA biosynthesis; Biotin metabolism; Lipoic acid metabolism; Folate biosynthesis; Porphyrin metabolism; Terpenoid backbone biosynthesis; Pinene, camphor and geraniol degradation; Nitrogen metabolism; Sulfur metabolism; Caprolactam degradation; Degradation of flavonoids; Biosynthesis of various plant secondary metabolites; Biosynthesis of unsaturated fatty acids; Biosynthesis of siderophore group nonribosomal peptides
